Citric Acid Cycle in Saccharomyces cerevisiae S288C
Subsystem of Results_151012_ethanol_0.25_iMM904_NADcorrected_1127_FTHFLm (tlawrence3/Tasmanian-Devil), a genome-scale metabolic model of Saccharomyces cerevisiae S288C. It holds 15 reactions and 23 genes.
The model file names no subsystems; reactions are grouped by the subsystem or pathway that their identifiers have in BiGG, VMH, KEGG or MetaCyc, so a group may be only a fragment of its pathway.

reaction | equation | compartment | EC | gene rule | PMID
R_ACONT: Aconitate hydratase | Citrate ⇌ Isocitrate | cytosol | 4.2.1.3 | ACO1 [YLR304C] | -
R_ICDHy | Isocitrate + NADP+ → 2_Oxoglutarate + CO2 + Nicotinamide adenine dinucleotide phosphate reduced | cytosol | - | IDP2 [YLR174W] | -
R_FUM: Fumarase | Fumarate + H2O ⇌ L_Malate | cytosol | 4.2.1.2 | FUM1 [YPL262W] | -
R_MDH: Malate dehydrogenase | L_Malate + NAD+ ⇌ H + Nicotinamide adenine dinucleotide reduced + Oxaloacetate | cytosol | 1.1.1.299, 1.1.1.37 | MDH2 [YOL126C] | -
R_SUCD1m: Succinate dehydrogenase | FAD + Succinate ⇌ FADH2 + Fumarate | mitochondrion | 1.3.5.1 | (SDH3 [YKL141W] and SDH1 [YKL148C] and SDH2 [YLL041C] and SHH4 [YLR164W]) or (SDH4 [YDR178W] and SDH1 [YKL148C] and SDH2 [YLL041C] and SHH3 [YMR118C]) or (SDH4 [YDR178W] and SDH9 [YJL045W] and SDH3 [YKL141W] and SDH2 [YLL041C]) or (SDH4 [YDR178W] and SDH3 [YKL141W] and SDH1 [YKL148C] and SDH2 [YLL041C]) | -
R_FUMm: Fumarase  mitochondrial | Fumarate + H2O ⇌ L_Malate | mitochondrion | 4.2.1.2 | FUM1 [YPL262W] | -
R_MDHm: Malate dehydrogenase  mitochondrial | L_Malate + NAD+ ⇌ H + Nicotinamide adenine dinucleotide reduced + Oxaloacetate | mitochondrion | 1.1.1.299, 1.1.1.37 | MDH1 [YKL085W] | -
R_CSm: Citrate synthase | Acetyl_CoA + H2O + Oxaloacetate → Citrate + Coenzyme_A + H | mitochondrion | 2.3.3.1, 2.3.3.16, 2.3.3.3 | CIT1 [YNR001C] or CIT3 [YPR001W] | -
R_ACONTm: Aconitate hydratase | Citrate ⇌ Isocitrate | mitochondrion | 4.2.1.3 | ACO1 [YLR304C] or ACO2 [YJL200C] | -
R_ICDHxm: Isocitrate dehydrogenase  NAD | Isocitrate + NAD+ → 2_Oxoglutarate + CO2 + Nicotinamide adenine dinucleotide reduced | mitochondrion | 1.1.1.286, 1.1.1.41 | IDH1 [YNL037C] and IDH2 [YOR136W] | -
R_AKGDam: Oxoglutarate dehydrogenase  lipoamide | 2_Oxoglutarate + H + Lipoamide ⇌ CO2 + S_Succinyldihydrolipoamide | mitochondrion | 1.2.4.2 | KGD1 [YIL125W] and KGD2 [YDR148C] and LPD1 [YFL018C] | -
R_AKGDbm: Oxoglutarate dehydrogenase  dihydrolipoamide S succinyltransferase | Coenzyme_A + S_Succinyldihydrolipoamide → Dihydrolipoamide + Succinyl_CoA | mitochondrion | 2.3.1.61 | KGD1 [YIL125W] and KGD2 [YDR148C] and LPD1 [YFL018C] | -
R_SUCOASm: Succinate  CoA ligase  ADP forming | ATP + Coenzyme_A + Succinate ⇌ ADP + Phosphate + Succinyl_CoA | mitochondrion | 6.2.1.5 | LSC2 [YGR244C] and LSC1 [YOR142W] | -
R_ICDHym: Isocitrate dehydrogenase  NADP | Isocitrate + NADP+ → 2_Oxoglutarate + CO2 + Nicotinamide adenine dinucleotide phosphate reduced | mitochondrion | 1.1.1.42 | IDP1 [YDL066W] | -
R_SUCD2_u6m: Succinate dehydrogenase  ubiquinone 6   mitochondrial | Ubiquinone_6 + Succinate ⇌ Fumarate + Ubiquinol_6 | mitochondrion | 1.3.5.1 | (SDH4 [YDR178W] and SDH3 [YKL141W] and SDH1 [YKL148C] and SDH2 [YLL041C]) or (SDH3 [YKL141W] and SDH1 [YKL148C] and SDH2 [YLL041C] and SHH4 [YLR164W]) or (SDH4 [YDR178W] and SDH1 [YKL148C] and SDH2 [YLL041C] and SHH3 [YMR118C]) or (SDH4 [YDR178W] and SDH9 [YJL045W] and SDH3 [YKL141W] and SDH2 [YLL041C]) | -